SRR22360818_bin.16 (ParkinsonLab/Chicken_microbiome): TCA cycle IV (2-oxoglutarate decarboxylase)
Organism: an organism or community that the file does not name
4 reactions and 4 genes.

1. acetyl-CoA:oxaloacetate C-acetyltransferase (thioester-hydrolysing), EC 2.3.3.3, 2.3.3.16, 2.3.3.1, 4.1.3.7
   H2O + Acetyl-CoA + Oxaloacetate => H+ + CoA + Citrate  (cytosol)
   Genes: k141_12048_7926_9113 or k141_30474_282_1628 or k141_67189_2815_1511
   KEGG R00351; MetaNetX MNXR96920

2. alpha-ketoglutarate decarboxylase, EC 4.1.1.71
   CO2 + Succinatesemialdehyde-thiamindiphosphateanion => H+ + 2-Oxoglutarate + TPP  (cytosol)
   Genes: k141_8349_3027_1420

3. 2-Oxoglutarate carboxy-lyase, EC 4.1.1.71
   H+ + 2-Oxoglutarate => CO2 + 4-Oxobutanoate  (cytosol)
   Genes: k141_8349_3027_1420
   KEGG R00272; MetaNetX MNXR102243

4. menaquinone biosynthesis protein-related, EC 4.1.1.71
   H+ + 2-Oxoglutarate + Isochorismate => CO2 + Pyruvate + SHCHC  (cytosol)
   Genes: k141_8349_3027_1420

Genes: k141_8349_3027_1420, k141_12048_7926_9113, k141_30474_282_1628, k141_67189_2815_1511